One subsystem of Penicillium chrysogenum genome-scale model (SysBioChalmers/RAVEN), a genome-scale metabolic model of Penicillium chrysogenum: 24 reactions and 9 genes.

- icosanoyl-CoA + O2 → H2O2 + trans-C20-2-enoyl-CoA in the peroxisome. peroxisomal fatty-acyl coenzyme A oxidase (EC 1.3.3.6), encoded by Pc13g14410. PMID 19271269, 19156454. manually reconstructed beta oxidation. Assumes that peroxisomal beta oxidation stops at octanoyl
- H2O + trans-C20-2-enoyl-CoA → 3-hydroxyicosanoyl-CoA in the peroxisome. enoyl-CoA hydratase (EC 4.2.1.17), encoded by Pc22g25120 or Pc22g21270 or Pc22g22390 or Pc12g14790. PMID 16978390, 18820685, 19156454. manually reconstructed beta oxidation. Assumes that peroxisomal beta oxidation stops at octanoyl
- 3-hydroxyicosanoyl-CoA + NAD(+) → 3-oxoicosanoyl-CoA + NADH in the peroxisome. 3-hydroxyacyl-CoA dehydrogenase (EC 1.1.1.35), encoded by Pc22g00240. PMID 19271269. manually reconstructed beta oxidation. Assumes that peroxisomal beta oxidation stops at octanoyl
- 3-oxoicosanoyl-CoA + CoA → acetyl-CoA + stearoyl-CoA in the peroxisome. acetyl-CoA C-acyltransferase (EC 2.3.1.16), encoded by Pc15g00410 or Pc13g12930 or Pc21g04680 or Pc15g00410 or Pc13g12930. PMID 2120195, 5867654, 19271269, 18820685, 19156454. manually reconstructed beta oxidation. Assumes that peroxisomal beta oxidation stops at octanoyl
- O2 + stearoyl-CoA → H2O2 + trans-octadec-2-enoyl-CoA in the peroxisome. peroxisomal fatty-acyl coenzyme A oxidase (EC 1.3.3.6), encoded by Pc13g14410. PMID 19271269, 19156454. manually reconstructed beta oxidation. Assumes that peroxisomal beta oxidation stops at octanoyl
- H2O + trans-octadec-2-enoyl-CoA → 3-hydroxystearoyl-CoA in the peroxisome. enoyl-CoA hydratase (EC 4.2.1.17), encoded by Pc22g25120 or Pc22g21270 or Pc22g22390 or Pc12g14790. PMID 16978390, 18820685, 19156454. manually reconstructed beta oxidation. Assumes that peroxisomal beta oxidation stops at octanoyl
- 3-hydroxystearoyl-CoA + NAD(+) → 3-oxostearoyl-CoA + NADH in the peroxisome. 3-hydroxyacyl-CoA dehydrogenase (EC 1.1.1.35), encoded by Pc22g00240. PMID 19271269. manually reconstructed beta oxidation. Assumes that peroxisomal beta oxidation stops at octanoyl
- 3-oxostearoyl-CoA + CoA → acetyl-CoA + palmitoyl-CoA in the peroxisome. acetyl-CoA C-acyltransferase (EC 2.3.1.16), encoded by Pc15g00410 or Pc13g12930 or Pc21g04680 or Pc15g00410 or Pc13g12930. PMID 2120195, 5867654, 19271269, 18820685, 19156454. manually reconstructed beta oxidation. Assumes that peroxisomal beta oxidation stops at octanoyl
- O2 + palmitoyl-CoA → H2O2 + trans-hexadec-2-enoyl-CoA in the peroxisome. peroxisomal fatty-acyl coenzyme A oxidase (EC 1.3.3.6), encoded by Pc13g14410. PMID 19271269, 19156454. manually reconstructed beta oxidation. Assumes that peroxisomal beta oxidation stops at octanoyl
- H2O + trans-hexadec-2-enoyl-CoA → 3-hydroxypalmitoyl-CoA in the peroxisome. enoyl-CoA hydratase (EC 4.2.1.17), encoded by Pc22g25120 or Pc22g21270 or Pc22g22390 or Pc12g14790. PMID 16978390, 18820685, 19156454. manually reconstructed beta oxidation. Assumes that peroxisomal beta oxidation stops at octanoyl
- 3-hydroxypalmitoyl-CoA + NAD(+) → 3-oxopalmitoyl-CoA + NADH in the peroxisome. 3-hydroxyacyl-CoA dehydrogenase (EC 1.1.1.35), encoded by Pc22g00240. PMID 19271269. manually reconstructed beta oxidation. Assumes that peroxisomal beta oxidation stops at octanoyl
- 3-oxopalmitoyl-CoA + CoA → acetyl-CoA + myristoyl-CoA in the peroxisome. acetyl-CoA C-acyltransferase (EC 2.3.1.16), encoded by Pc15g00410 or Pc13g12930 or Pc21g04680 or Pc15g00410 or Pc13g12930. PMID 2120195, 5867654, 19271269, 18820685, 19156454. manually reconstructed beta oxidation. Assumes that peroxisomal beta oxidation stops at octanoyl
- myristoyl-CoA + O2 → H2O2 + trans-tetradec-2-enoyl-CoA in the peroxisome. peroxisomal fatty-acyl coenzyme A oxidase (EC 1.3.3.6), encoded by Pc13g14410. PMID 19271269, 19156454. manually reconstructed beta oxidation. Assumes that peroxisomal beta oxidation stops at octanoyl
- H2O + trans-tetradec-2-enoyl-CoA → 3-hydroxymyristoyl-CoA in the peroxisome. enoyl-CoA hydratase (EC 4.2.1.17), encoded by Pc22g25120 or Pc22g21270 or Pc22g22390 or Pc12g14790. PMID 16978390, 18820685, 19156454. manually reconstructed beta oxidation. Assumes that peroxisomal beta oxidation stops at octanoyl
- 3-hydroxymyristoyl-CoA + NAD(+) → 3-oxomyristoyl-CoA + NADH in the peroxisome. 3-hydroxyacyl-CoA dehydrogenase (EC 1.1.1.35), encoded by Pc22g00240. PMID 19271269. manually reconstructed beta oxidation. Assumes that peroxisomal beta oxidation stops at octanoyl
- 3-oxomyristoyl-CoA + CoA → acetyl-CoA + lauroyl-CoA in the peroxisome. acetyl-CoA C-acyltransferase (EC 2.3.1.16), encoded by Pc15g00410 or Pc13g12930 or Pc21g04680 or Pc15g00410 or Pc13g12930. PMID 2120195, 5867654, 19271269, 18820685, 19156454. manually reconstructed beta oxidation. Assumes that peroxisomal beta oxidation stops at octanoyl
- lauroyl-CoA + O2 → H2O2 + trans-dodec-2-enoyl-CoA in the peroxisome. peroxisomal fatty-acyl coenzyme A oxidase (EC 1.3.3.6), encoded by Pc13g14410. PMID 19271269, 19156454. manually reconstructed beta oxidation. Assumes that peroxisomal beta oxidation stops at octanoyl
- H2O + trans-dodec-2-enoyl-CoA → 3-hydroxylauroyl-CoA in the peroxisome. enoyl-CoA hydratase (EC 4.2.1.17), encoded by Pc22g25120 or Pc22g21270 or Pc22g22390 or Pc12g14790. PMID 16978390, 18820685, 19156454. manually reconstructed beta oxidation. Assumes that peroxisomal beta oxidation stops at octanoyl
- 3-hydroxylauroyl-CoA + NAD(+) → 3-oxolauroyl-CoA + NADH in the peroxisome. 3-hydroxyacyl-CoA dehydrogenase (EC 1.1.1.35), encoded by Pc22g00240. PMID 19271269. manually reconstructed beta oxidation. Assumes that peroxisomal beta oxidation stops at octanoyl
- 3-oxolauroyl-CoA + CoA → acetyl-CoA + decanoyl-CoA in the peroxisome. acetyl-CoA C-acyltransferase (EC 2.3.1.16), encoded by Pc15g00410 or Pc13g12930 or Pc21g04680 or Pc15g00410 or Pc13g12930. PMID 2120195, 5867654, 19271269, 18820685, 19156454. manually reconstructed beta oxidation. Assumes that peroxisomal beta oxidation stops at octanoyl
- decanoyl-CoA + O2 → H2O2 + trans-dec-2-enoyl-CoA in the peroxisome. peroxisomal fatty-acyl coenzyme A oxidase (EC 1.3.3.6), encoded by Pc13g14410. PMID 19271269, 19156454. manually reconstructed beta oxidation. Assumes that peroxisomal beta oxidation stops at octanoyl
- H2O + trans-dec-2-enoyl-CoA → 3-hydroxydecanoyl-CoA in the peroxisome. enoyl-CoA hydratase (EC 4.2.1.17), encoded by Pc22g25120 or Pc22g21270 or Pc22g22390 or Pc12g14790. PMID 16978390, 18820685, 19156454. manually reconstructed beta oxidation. Assumes that peroxisomal beta oxidation stops at octanoyl
- 3-hydroxydecanoyl-CoA + NAD(+) → 3-oxodecanoyl-CoA + NADH in the peroxisome. 3-hydroxyacyl-CoA dehydrogenase (EC 1.1.1.35), encoded by Pc22g00240. PMID 19271269. manually reconstructed beta oxidation. Assumes that peroxisomal beta oxidation stops at octanoyl
- 3-oxodecanoyl-CoA + CoA → acetyl-CoA + octanoyl-CoA in the peroxisome. acetyl-CoA C-acyltransferase (EC 2.3.1.16), encoded by Pc15g00410 or Pc13g12930 or Pc21g04680 or Pc15g00410 or Pc13g12930. PMID 2120195, 5867654, 19271269, 18820685, 19156454. manually reconstructed beta oxidation. Assumes that peroxisomal beta oxidation stops at octanoyl

Subsystem: Peroxisomal beta oxidation (even)